Glycolysis / Gluconeogenesis in Bifidobacterium dentium
Subsystem of 1689.0 (lanl/friendlyNets), a genome-scale metabolic model of Bifidobacterium dentium. It holds 11 reactions and 14 genes.
The model file names no subsystems; reactions are grouped by the subsystem or pathway that their identifiers have in BiGG, VMH, KEGG or MetaCyc, so a group may be only a fragment of its pathway.

reaction | equation | compartment | EC | gene rule | PMID
rxn00781_c0: D-Glyceraldehyde-3-phosphate:NAD+ oxidoreductase(phosphorylating) | NAD + Phosphate + Glyceraldehyde3-phosphate <-> 1,3-Bisphospho-D-glycerate + NADH + H+ | cytosol | 1.2.1.12, 1.2.1.59 | QTL79072.1 | -
rxn01100_c0: ATP:3-phospho-D-glycerate 1-phosphotransferase | ATP + 3-Phosphoglycerate <-> ADP + 1,3-Bisphospho-D-glycerate | cytosol | 2.7.2.3 | QTL80620.1 | -
rxn02380_c0: beta-D-Glucose 6-phosphate ketol-isomerase | beta-D-Glucose 6-phosphate <-> D-fructose-6-phosphate | cytosol | 5.3.1.9 | QTL80025.1 | -
rxn00499_c0: (S)-Lactate:NAD+ oxidoreductase | NAD + L-Lactate <-> NADH + Pyruvate + H+ | cytosol | 1.1.1.27 | QTL79164.1 | -
rxn00148_c0: ATP:pyruvate 2-O-phosphotransferase | ATP + Pyruvate -> ADP + Phosphoenolpyruvate + H+ | cytosol | 2.7.1.40 | QTL80488.1 | -
rxn00459_c0: 2-phospho-D-glycerate hydro-lyase (phosphoenolpyruvate-forming) | 2-Phospho-D-glycerate <-> H2O + Phosphoenolpyruvate | cytosol | 4.2.1.11 | QTL80454.1 | -
rxn00011_c0: pyruvate:thiamin diphosphate acetaldehydetransferase (decarboxylating) | Pyruvate + TPP + H+ -> 2-Hydroxyethyl-ThPP + CO2 | cytosol | 1.2.4.1, 2.2.1.6, 4.1.1.1 | QTL80011.1 and QTL80012.1 | -
rxn00747_c0: D-glyceraldehyde-3-phosphate aldose-ketose-isomerase | Glyceraldehyde3-phosphate <-> Glycerone-phosphate | cytosol | 5.3.1.1 | QTL80621.1 | -
rxn01106_c0: 2-Phospho-D-glycerate 2,3-phosphomutase | 2-Phospho-D-glycerate <-> 3-Phosphoglycerate | cytosol | 5.4.2.1, 5.4.2.11, 5.4.2.12 | QTL80184.1 | -
rxn00543_c0: Ethanol:NAD+ oxidoreductase | Ethanol + NAD <-> NADH + H+ + Acetaldehyde | cytosol | 1.1.1.1, 1.1.1.71 | QTL80103.1 or QTL78959.1 | -
rxn00704_c0: alpha-D-Glucose 1-phosphate 1,6-phosphomutase | Glucose-1-phosphate <-> D-glucose-6-phosphate | cytosol | 5.4.2.2, 5.4.2.5 | QTL80154.1 or QTL80474.1 | -

Genes: QTL80488.1, QTL79072.1, QTL80025.1, QTL79164.1, QTL80621.1, QTL80620.1, QTL80184.1, QTL80103.1, QTL78959.1, QTL80011.1, QTL80012.1, QTL80454.1, QTL80154.1, QTL80474.1